Pathway: Cobalamin transport and metabolism - Brucella abortus A13334
KEGG pathway baa04980
Organism: Brucella abortus A13334 (Prokaryotes > Bacteria > Alphaproteobacteria > Brucella)
Derived from the reference map by orthology, which does not show that the pathway is active here.
Class: Organismal Systems > Digestive system

[Interactions and regulation (reference wiring, genes placed by orthology)]
* BAA13334_I00832 [MMAB] activates Cob(II)alamin by binding.
* Cobamide coenzyme activates BAA13334_I02074 [MUT].

[Genes]
* BAA13334_I00832: ATP:cob(I)alamin adenosyltransferase [K00798; EC 2.5.1.17]
* BAA13334_I02074: methylmalonyl-CoA mutase [K01847; EC 5.4.99.2]
* BAA13334_I00166: methionine synthase [K00548; EC 2.1.1.13]
